One subsystem of SRR9275175.asm1 (Gibbons-Lab/2021_microbiome_course_data), a genome-scale metabolic model of an organism or community that the file does not name: 28 reactions and 29 genes.
The model file names no subsystems; reactions are grouped by the subsystem or pathway that their identifiers have in BiGG, VMH, KEGG or MetaCyc, so a group may be only a fragment of its pathway.

1. Adenylosuccinate synthase, EC 6.3.4.4
   L-Aspartate + GTP + IMP -> N6-(1,2-Dicarboxyethyl)-AMP + GDP + 2 H+ + Phosphate  (cytosol)
   Genes: k141_41_196

2. Adenylsuccinate lyase, EC 4.3.2.2
   N6-(1,2-Dicarboxyethyl)-AMP <-> AMP + Fumarate  (cytosol)
   Genes: k141_123_12

3. Adenylosuccinate lyase, EC 4.3.2.2
   (S)-2-[5-Amino-1-(5-phospho-D-ribosyl)imidazole-4-carboxamido]succinate <-> 5-Amino-1-(5-Phospho-D-ribosyl)imidazole-4-carboxamide + Fumarate  (cytosol)
   Genes: k141_123_12

4. Phosphoribosylaminoimidazolecarboxamide formyltransferase, EC 2.1.2.3
   10-Formyltetrahydrofolate + 5-Amino-1-(5-Phospho-D-ribosyl)imidazole-4-carboxamide <-> 5-Formamido-1-(5-phospho-D-ribosyl)imidazole-4-carboxamide + 5,6,7,8-Tetrahydrofolate  (cytosol)
   Genes: k141_20_7 or k141_76_7

5. IMP cyclohydrolase, EC 2.1.2.3, 3.5.4.10
   H2O + IMP <-> 5-Formamido-1-(5-phospho-D-ribosyl)imidazole-4-carboxamide  (cytosol)
   Genes: k141_20_7 or k141_76_7

6. Phosphoribosylglycinamide formyltransferase, EC 2.1.2.2
   10-Formyltetrahydrofolate + N1-(5-Phospho-D-ribosyl)glycinamide <-> N2-Formyl-N1-(5-phospho-D-ribosyl)glycinamide + H+ + 5,6,7,8-Tetrahydrofolate  (cytosol)
   Genes: k141_159_78 or k141_88_152 or k141_99_104

7. Phosphoribosylformylglycinamidine synthase, EC 6.3.5.3
   ATP + N2-Formyl-N1-(5-phospho-D-ribosyl)glycinamide + L-Glutamine + H2O -> ADP + 2-(Formamido)-N1-(5-phospho-D-ribosyl)acetamidine + L-Glutamate + 2 H+ + Phosphate  (cytosol)
   Genes: k141_41_146

8. Phosphoribosylaminoimidazole synthase, EC 6.3.3.1
   ATP + 2-(Formamido)-N1-(5-phospho-D-ribosyl)acetamidine -> ADP + 5-amino-1-(5-phospho-D-ribosyl)imidazole + H+ + Phosphate  (cytosol)
   Genes: k141_159_78

9. Phosphoribosylaminoimidazole carboxylase, EC 6.3.4.18
   5-amino-1-(5-phospho-D-ribosyl)imidazole + ATP + Bicarbonate -> 5-phosphoribosyl-5-carboxyaminoimidazole + ADP + H+ + Phosphate  (cytosol)
   Genes: k141_150_146

10. Phosphoribosylaminoimidazole carboxylase (mutase rxn), EC 5.4.99.18
   5-amino-1-(5-phospho-D-ribosyl)imidazole-4-carboxylate <-> 5-phosphoribosyl-5-carboxyaminoimidazole  (cytosol)
   Genes: k141_150_146

11. Fumarate dependent DHORD, EC 1.3.98.1
   (S)-Dihydroorotate + Fumarate -> Orotate + Succinate  (cytosol)
   Genes: k141_106_152 or k141_88_120

12. Orotate phosphoribosyltransferase, EC 2.4.2.10
   Orotidine 5'-phosphate + Diphosphate <-> Orotate + 5-Phospho-alpha-D-ribose 1-diphosphate  (cytosol)
   Genes: k141_34_32

13. Glutamine phosphoribosyldiphosphate amidotransferase, EC 2.4.2.14
   L-Glutamine + H2O + 5-Phospho-alpha-D-ribose 1-diphosphate -> L-Glutamate + Diphosphate + 5-Phospho-beta-D-ribosylamine  (cytosol)
   Genes: k141_145_126 or k141_88_191

14. Phosphoribosylglycinamide synthase, EC 6.3.4.13
   ATP + Glycine + 5-Phospho-beta-D-ribosylamine <-> ADP + N1-(5-Phospho-D-ribosyl)glycinamide + H+ + Phosphate  (cytosol)
   Genes: k141_159_78

15. GAR transformylase-T, EC 2.1.2.-
   ATP + Formate + N1-(5-Phospho-D-ribosyl)glycinamide -> ADP + N2-Formyl-N1-(5-phospho-D-ribosyl)glycinamide + H+ + Phosphate  (cytosol)
   Genes: k141_88_152 or k141_99_104

16. Aspartate carbamoyltransferase, EC 2.1.3.2
   L-Aspartate + Carbamoyl phosphate -> N-Carbamoyl-L-aspartate + H+ + Phosphate  (cytosol)
   Genes: k141_58_14 or k141_88_189 or (k141_145_66 and k141_58_14) or (k141_58_14 and k141_58_15)

17. Dihydroorotase, EC 3.5.2.3
   (S)-Dihydroorotate + H2O <-> N-Carbamoyl-L-aspartate + H+  (cytosol)
   Genes: k141_145_66 or k141_88_189

18. CTP synthase (glutamine), EC 6.3.4.2
   ATP + L-Glutamine + H2O + UTP -> ADP + CTP + L-Glutamate + 2 H+ + Phosphate  (cytosol)
   Genes: k141_58_46

19. Dihydoorotic acid dehydrogenase (quinone8)
   (S)-Dihydroorotate + Ubiquinone-8 -> Orotate + Ubiquinol-8  (cytosol)
   Genes: (k141_106_152 and k141_88_119) or (k141_88_119 and k141_88_120)

20. Dihydroorotic acid (menaquinone-8)
   (S)-Dihydroorotate + Menaquinone 8 -> Menaquinol 8 + Orotate  (cytosol)
   Genes: k141_88_119 and k141_88_120

21. Dihydoorotic acid dehydrogenase  irreversible, EC 1.3.99.11
   (S)-Dihydroorotate + O2 -> Hydrogen peroxide + Orotate  (cytosol)
   Genes: k141_88_120 or (k141_88_119 and k141_88_120)

22. IMP dehydrogenase, EC 1.1.1.205
   H2O + IMP + NAD+ -> H+ + NADH + Xanthosine 5'-phosphate  (cytosol)
   Genes: k141_123_25

23. GMP synthase, EC 6.3.5.2
   ATP + Ammonium + Xanthosine 5'-phosphate -> AMP + GMP + 2 H+ + Diphosphate  (cytosol)
   Genes: k141_163_15 or k141_163_16

24. Guanylate kinase  GMPdATP, EC 2.7.4.8
   DATP + GMP <-> DADP + GDP  (cytosol)
   Genes: k141_59_21

25. GMP synthase, EC 6.3.5.2
   ATP + L-Glutamine + H2O + Xanthosine 5'-phosphate -> AMP + L-Glutamate + GMP + 2 H+ + Diphosphate  (cytosol)
   Genes: k141_163_15 or k141_163_16

26. Orotidine-5'-phosphate decarboxylase, EC 4.1.1.23
   H+ + Orotidine 5'-phosphate -> CO2 + UMP  (cytosol)
   Genes: k141_31_117

27. Phosphoribosylaminoimidazolesuccinocarboxamide synthase, EC 6.3.2.6
   5-amino-1-(5-phospho-D-ribosyl)imidazole-4-carboxylate + L-Aspartate + ATP -> (S)-2-[5-Amino-1-(5-phospho-D-ribosyl)imidazole-4-carboxamido]succinate + ADP + H+ + Phosphate  (cytosol)
   Genes: k141_31_126

28. YUMP synthetase
   Alpha-D-Ribose 5-phosphate + Uracil <-> H2O + Pseudouridine 5 phosphate  (cytosol)
   Genes: k141_109_14 or (k141_123_11 and k141_34_50)

Subsystem: Purine and Pyrimidine Biosynthesis